Pathway: Biosynthesis of secondary metabolites - Tolypothrix sp. PCC 7910 (part 2 of 3)
KEGG pathway toq01110
Organism: Tolypothrix sp. PCC 7910 (Prokaryotes > Bacteria > Cyanobacteriota > Tolypothrix)
Projected from a reference pathway through KEGG orthologs, so not all of it need apply to this organism.

Histidine biosynthesis, PRPP => histidine (module M00026, partly present):
Step 7: 3-(Imidazol-4-yl)-2-oxopropyl phosphate <=> L-Histidinol phosphate. L-Histidinol phosphate + 2-Oxoglutarate <=> 3-(Imidazol-4-yl)-2-oxopropyl phosphate + L-Glutamate (R03243, EC 2.6.1.9). Catalysed by histidinol-phosphate aminotransferase: hisC (HCG51_04910), HCG51_22260.
Step 8: L-Histidinol phosphate <=> L-Histidinol. Reaction R03013. No gene is listed for this step.
Step 9: L-Histidinol <=> L-Histidinal. L-Histidinol + NAD+ <=> L-Histidinal + NADH + H+ (R03012, EC 1.1.1.23). Catalysed by histidinol dehydrogenase: hisD (HCG51_07215), hisD (HCG51_12325).
Step 10: L-Histidinal <=> L-Histidine. L-Histidinal + H2O + NAD+ <=> L-Histidine + NADH + H+ (R01163, EC 1.1.1.23). Catalysed by histidinol dehydrogenase: hisD.

Photorespiration (module M00532, partly present):
Step 1: D-Ribulose 1,5-bisphosphate <=> 2-Phosphoglycolate + 3-Phospho-D-glycerate. D-Ribulose 1,5-bisphosphate + Oxygen <=> 3-Phospho-D-glycerate + 2-Phosphoglycolate (R03140, EC 4.1.1.39). Catalysed by ribulose-bisphosphate carboxylase large chain: HCG51_21245; ribulose-bisphosphate carboxylase small chain: HCG51_21235.
Step 2: 2-Phosphoglycolate <=> Glycolate. 2-Phosphoglycolate + H2O <=> Glycolate + Orthophosphate (R01334, EC 3.1.3.18). Catalysed by phosphoglycolate phosphatase: HCG51_03815, HCG51_05235, HCG51_17310.
Step 3: Glycolate + Oxygen <=> Glyoxylate + Hydrogen peroxide (R00475, EC 1.1.3.15). Catalysed by glycolate dehydrogenase FAD-linked subunit: glcD (HCG51_19875); glycolate dehydrogenase FAD-binding subunit: HCG51_01005; glycolate dehydrogenase iron-sulfur subunit: HCG51_01010.
Step 4: Hydrogen peroxide <=> Oxygen. Reaction R00009. No gene is listed for this step.
Step 5: From the product of step 3: Glyoxylate + L-Glutamate <=> 2-Oxoglutarate + Glycine. Glycine + 2-Oxoglutarate <=> Glyoxylate + L-Glutamate (R00372, EC 2.6.1.44). Catalysed by alanine-glyoxylate transaminase / serine-glyoxylate transaminase / serine-pyruvate transaminase: HCG51_27560.
  Alternative to step 5: Glyoxylate => Glycine. L-Alanine + Glyoxylate <=> Pyruvate + Glycine (R00369, EC 2.6.1.44). Catalysed by alanine-glyoxylate transaminase / serine-glyoxylate transaminase / serine-pyruvate transaminase: HCG51_27560.
Step 6: Glycine <=> L-Serine. 5,10-Methylenetetrahydrofolate + Glycine + H2O <=> Tetrahydrofolate + L-Serine (R00945, EC 2.1.2.1). Catalysed by glycine hydroxymethyltransferase: HCG51_22750.
Step 7: L-Serine + Glyoxylate <=> Hydroxypyruvate + Glycine (R00588, EC 2.6.1.45). Catalysed by alanine-glyoxylate transaminase / serine-glyoxylate transaminase / serine-pyruvate transaminase: HCG51_27560.
Step 8: Hydroxypyruvate <=> D-Glycerate. D-Glycerate + NAD+ <=> Hydroxypyruvate + NADH + H+ (R01388, EC 1.1.1.26). Catalysed by glyoxylate reductase: HCG51_29545.
Step 9: D-Glycerate <=> 3-Phospho-D-glycerate. ATP + D-Glycerate <=> ADP + 3-Phospho-D-glycerate (R01514, EC 2.7.1.31). Catalysed by D-glycerate 3-kinase: HCG51_18890.
Step 10: From the product of step 7: Glycine <=> Ammonia. Glycine + Tetrahydrofolate + NAD+ <=> 5,10-Methylenetetrahydrofolate + Ammonia + CO2 + NADH + H+ (R01221, EC 1.4.1.27). Catalysed by glycine cleavage system P protein (glycine dehydrogenase): gcvP (HCG51_24980); dihydrolipoyl dehydrogenase: lpdA (HCG51_16135); glycine cleavage system T protein (aminomethyltransferase): gcvT (HCG51_24970); glycine cleavage system H protein: gcvH (HCG51_24975).

Valine/isoleucine biosynthesis, pyruvate => valine / 2-oxobutanoate => isoleucine (module M00019, partly present):
Step 1: Pyruvate <=> (S)-2-Acetolactate. (S)-2-Acetolactate + CO2 <=> 2 Pyruvate (R00226, EC 2.2.1.6). Catalysed by acetolactate synthase I/II/III large subunit: HCG51_08445, ilvB (HCG51_24440); acetolactate synthase I/III small subunit: ilvN (HCG51_11630).
Step 2: (S)-2-Acetolactate <=> 3-Hydroxy-3-methyl-2-oxobutanoic acid (R05071, EC 1.1.1.86). Catalysed by ketol-acid reductoisomerase: ilvC (HCG51_00635).
Step 3: 3-Hydroxy-3-methyl-2-oxobutanoic acid <=> (R)-2,3-Dihydroxy-3-methylbutanoate. (R)-2,3-Dihydroxy-3-methylbutanoate + NADP+ <=> 3-Hydroxy-3-methyl-2-oxobutanoic acid + NADPH + H+ (R04440, EC 1.1.1.86). Catalysed by ketol-acid reductoisomerase: ilvC.
  Alternative to steps 2-3: (S)-2-Acetolactate => (R)-2,3-Dihydroxy-3-methylbutanoate. (R)-2,3-Dihydroxy-3-methylbutanoate + NADP+ <=> (S)-2-Acetolactate + NADPH + H+ (R04439, EC 1.1.1.86). Catalysed by ketol-acid reductoisomerase: ilvC.
Step 4: (R)-2,3-Dihydroxy-3-methylbutanoate <=> 3-Methyl-2-oxobutanoic acid. (R)-2,3-Dihydroxy-3-methylbutanoate <=> 3-Methyl-2-oxobutanoic acid + H2O (R04441, EC 4.2.1.9). Catalysed by dihydroxy-acid dehydratase: ilvD (HCG51_09930), ilvD (HCG51_20470).
Step 5: 3-Methyl-2-oxobutanoic acid <=> L-Valine. Reaction R01214. No gene is listed for this step.
Step 6: New starting compound: 2-Oxobutanoate <=> (S)-2-Aceto-2-hydroxybutanoate. Pyruvate + 2-Oxobutanoate <=> (S)-2-Aceto-2-hydroxybutanoate + CO2 (R08648, EC 2.2.1.6). Catalysed by acetolactate synthase I/II/III large subunit: HCG51_08445, ilvB; acetolactate synthase I/III small subunit: ilvN.
Step 7: (S)-2-Aceto-2-hydroxybutanoate <=> (R)-3-Hydroxy-3-methyl-2-oxopentanoate (R05069, EC 1.1.1.86). Catalysed by ketol-acid reductoisomerase: ilvC.
Step 8: (R)-3-Hydroxy-3-methyl-2-oxopentanoate <=> (R)-2,3-Dihydroxy-3-methylpentanoate. (R)-2,3-Dihydroxy-3-methylpentanoate + NADP+ <=> (R)-3-Hydroxy-3-methyl-2-oxopentanoate + NADPH + H+ (R05068, EC 1.1.1.86). Catalysed by ketol-acid reductoisomerase: ilvC.
Step 9: (R)-2,3-Dihydroxy-3-methylpentanoate <=> (S)-3-Methyl-2-oxopentanoic acid. (R)-2,3-Dihydroxy-3-methylpentanoate <=> (S)-3-Methyl-2-oxopentanoic acid + H2O (R05070, EC 4.2.1.9). Catalysed by dihydroxy-acid dehydratase: ilvD.
Step 10: (S)-3-Methyl-2-oxopentanoic acid <=> L-Isoleucine. Reaction R02199. No gene is listed for this step.

Shikimate pathway, phosphoenolpyruvate + erythrose-4P => chorismate (module M00022, partly present):
Step 1: Phosphoenolpyruvate + D-Erythrose 4-phosphate <=> 2-Dehydro-3-deoxy-D-arabino-heptonate 7-phosphate. Phosphoenolpyruvate + D-Erythrose 4-phosphate + H2O <=> 2-Dehydro-3-deoxy-D-arabino-heptonate 7-phosphate + Orthophosphate (R01826, EC 2.5.1.54). Catalysed by 3-deoxy-7-phosphoheptulonate synthase: HCG51_07240; 3-deoxy-7-phosphoheptulonate synthase: aroF (HCG51_02040), aroF (HCG51_07275).
Step 2: 2-Dehydro-3-deoxy-D-arabino-heptonate 7-phosphate <=> 3-Dehydroquinate. 2-Dehydro-3-deoxy-D-arabino-heptonate 7-phosphate <=> 3-Dehydroquinate + Orthophosphate (R03083, EC 4.2.3.4). Catalysed by 3-dehydroquinate synthase: HCG51_31315.
Step 3: 3-Dehydroquinate <=> 3-Dehydroshikimate. 3-Dehydroquinate <=> 3-Dehydroshikimate + H2O (R03084, EC 4.2.1.10). Catalysed by 3-dehydroquinate dehydratase II: aroQ (HCG51_17635).
Step 4: 3-Dehydroshikimate <=> Shikimate. Reaction R02413. No gene is listed for this step.
Step 5: Shikimate <=> Shikimate 3-phosphate. ATP + Shikimate <=> ADP + Shikimate 3-phosphate (R02412, EC 2.7.1.71). Catalysed by shikimate kinase: HCG51_22295.
Step 6: Shikimate 3-phosphate <=> 5-O-(1-Carboxyvinyl)-3-phosphoshikimate. Phosphoenolpyruvate + Shikimate 3-phosphate <=> Orthophosphate + 5-O-(1-Carboxyvinyl)-3-phosphoshikimate (R03460, EC 2.5.1.19). Catalysed by 3-phosphoshikimate 1-carboxyvinyltransferase: aroA (HCG51_22515).
Step 7: 5-O-(1-Carboxyvinyl)-3-phosphoshikimate <=> Chorismate. 5-O-(1-Carboxyvinyl)-3-phosphoshikimate <=> Chorismate + Orthophosphate (R01714, EC 4.2.3.5). Catalysed by chorismate synthase: aroC (HCG51_19975).

Glyoxylate cycle (module M00012, partly present):
Step 1: Acetyl-CoA + Oxaloacetate <=> Citrate. Citrate + CoA <=> Acetyl-CoA + H2O + Oxaloacetate (R00351, EC 2.3.3.1, 2.3.3.5). Catalysed by citrate synthase: HCG51_10030.
Step 2: Citrate <=> cis-Aconitate. Citrate <=> cis-Aconitate + H2O (R01325, EC 4.2.1.3). Catalysed by aconitate hydratase 2 / 2-methylisocitrate dehydratase: acnB (HCG51_30755).
Step 3: cis-Aconitate <=> Isocitrate. Isocitrate <=> cis-Aconitate + H2O (R01900, EC 4.2.1.3). Catalysed by aconitate hydratase 2 / 2-methylisocitrate dehydratase: acnB.
Step 4: Isocitrate <=> Glyoxylate. Reaction R00479. No gene is listed for this step.
Step 5: Acetyl-CoA + Glyoxylate => (S)-Malate. Reaction R00472 or R00473 then R10612. No gene is listed for this step.
Step 6: (S)-Malate <=> Oxaloacetate. (S)-Malate + NAD+ <=> Oxaloacetate + NADH + H+ (R00342, EC 1.1.1.37). Catalysed by malate dehydrogenase: mdh (HCG51_18290).

Pantothenate biosynthesis, valine/L-aspartate => pantothenate (module M00119, partly present):
Step 1: L-Valine <=> 3-Methyl-2-oxobutanoic acid. Reaction R01214. No gene is listed for this step.
Step 2: 3-Methyl-2-oxobutanoic acid <=> 2-Dehydropantoate. 5,10-Methylenetetrahydrofolate + 3-Methyl-2-oxobutanoic acid + H2O <=> Tetrahydrofolate + 2-Dehydropantoate (R01226, EC 2.1.2.11). Catalysed by 3-methyl-2-oxobutanoate hydroxymethyltransferase: panB (HCG51_21255).
Step 3: 2-Dehydropantoate <=> (R)-Pantoate. (R)-Pantoate + NADP+ <=> 2-Dehydropantoate + NADPH + H+ (R02472, EC 1.1.1.169). Catalysed by 2-dehydropantoate 2-reductase: HCG51_00140.
Step 4: New starting compound: L-Aspartate <=> beta-Alanine. L-Aspartate <=> beta-Alanine + CO2 (R00489, EC 4.1.1.11). Catalysed by aspartate 1-decarboxylase: HCG51_24650.
Step 5: (R)-Pantoate + beta-Alanine <=> Pantothenate. ATP + (R)-Pantoate + beta-Alanine <=> AMP + Diphosphate + Pantothenate (R02473, EC 6.3.2.1). Catalysed by pantoate ligase / CMP/dCMP kinase: HCG51_00545.

Phenylalanine biosynthesis, chorismate => phenylpyruvate => phenylalanine (module M00024, partly present):
Step 1: Chorismate <=> Prephenate (R01715, EC 5.4.99.5). Catalysed by chorismate mutase: aroQ (HCG51_30325); chorismate mutase: aroH (HCG51_16540).
Step 2: Prephenate <=> Phenylpyruvate. Prephenate <=> Phenylpyruvate + H2O + CO2 (R01373, EC 4.2.1.51). Catalysed by prephenate dehydratase: pheA (HCG51_11740).
Step 3: Phenylpyruvate <=> L-Phenylalanine. L-Phenylalanine + 2-Oxoglutarate <=> Phenylpyruvate + L-Glutamate (R00694, EC 2.6.1.1, 2.6.1.9). Catalysed by aspartate aminotransferase: HCG51_28050; histidinol-phosphate aminotransferase: hisC, HCG51_22260.

Further reactions:
  trans,trans-Farnesyl diphosphate <=> Presqualene diphosphate. 2 trans,trans-Farnesyl diphosphate <=> Diphosphate + Presqualene diphosphate (R00702, EC 2.5.1.21). Catalysed by farnesyl-diphosphate farnesyltransferase: HCG51_05025.
  Presqualene diphosphate <=> Squalene. Presqualene diphosphate + NADPH + H+ <=> Diphosphate + Squalene + NADP+ (R02872, EC 2.5.1.21). Catalysed by farnesyl-diphosphate farnesyltransferase: HCG51_05025.
  trans-Anhydromevalonate 5-phosphate <=> Isopentenyl phosphate. trans-Anhydromevalonate 5-phosphate <=> Isopentenyl phosphate + CO2 (R12895, EC 4.1.1.126). Catalysed by flavin prenyltransferase: HCG51_22315.
  Chorismate <=> 4-Hydroxybenzoate. 4-Hydroxybenzoate + Pyruvate <=> Chorismate (R01302, EC 4.1.3.40). Catalysed by chorismate lyase: HCG51_10755, HCG51_28995.
  4-Hydroxybenzoate + all-trans-Polyprenyl diphosphate <=> 4-Hydroxy-3-polyprenylbenzoate. all-trans-Polyprenyl diphosphate + 4-Hydroxybenzoate <=> 4-Hydroxy-3-polyprenylbenzoate + Diphosphate (R05000, EC 2.5.1.39). Catalysed by 4-hydroxybenzoate polyprenyltransferase: HCG51_19755.
  4-Hydroxy-3-polyprenylbenzoate <=> 2-Polyprenylphenol. 2-Polyprenylphenol + CO2 <=> 4-Hydroxy-3-polyprenylbenzoate (R04985, EC 4.1.1.98). Catalysed by 4-hydroxy-3-polyprenylbenzoate decarboxylase: HCG51_11585; flavin prenyltransferase: HCG51_22315.
  2-Polyprenyl-6-methoxyphenol <=> 2-Methoxy-6-all-trans-polyprenyl-1,4-benzoquinol. 2-Polyprenyl-6-methoxyphenol + Oxygen <=> 2-Methoxy-6-all-trans-polyprenyl-1,4-benzoquinol + H2O (R12658, EC 1.14.13.-). Catalysed by 2-octaprenyl-6-methoxyphenol hydroxylase: HCG51_12235.
  D-Fructose 6-phosphate <=> D-Mannose 6-phosphate. D-Mannose 6-phosphate <=> D-Fructose 6-phosphate (R00772, EC 5.3.1.8). Catalysed by mannose-6-phosphate isomerase: HCG51_11700, HCG51_30985.
  D-Mannose 6-phosphate <=> D-Mannose 1-phosphate (R01818, EC 5.4.2.8). Catalysed by mannose-1-phosphate guanylyltransferase / phosphomannomutase: HCG51_08965.
  D-Mannose 1-phosphate <=> GDP-mannose. GTP + D-Mannose 1-phosphate <=> Diphosphate + GDP-mannose (R00885, EC 2.7.7.13). Catalysed by mannose-1-phosphate guanylyltransferase: HCG51_22200; mannose-1-phosphate guanylyltransferase: HCG51_30340; mannose-1-phosphate guanylyltransferase / phosphomannomutase: HCG51_08965.
  Isopenicillin N <=> Penicillin N (R04147, EC 5.1.1.17). Catalysed by isopenicillin-N epimerase: HCG51_18985.
  Uroporphyrinogen III <=> Precorrin 2. 2 S-Adenosyl-L-methionine + Uroporphyrinogen III <=> 2 S-Adenosyl-L-homocysteine + Precorrin 2 (R03194, EC 2.1.1.107). Catalysed by uroporphyrin-III C-methyltransferase: cobA (HCG51_31805); uroporphyrinogen III methyltransferase / synthase: cobA.
  Anthraniloyl-CoA <=> 2-Methylquinolin-4-ol. Anthraniloyl-CoA + 2 Malonyl-CoA <=> 2-Methylquinolin-4-ol + 3 CO2 + 3 CoA (R12049, EC 2.3.1.-). Catalysed by acyl carrier protein: HCG51_10735, acpP (HCG51_32460).
  Indoleglycerol phosphate <=> Indole. Indoleglycerol phosphate <=> Indole + D-Glyceraldehyde 3-phosphate (R02340, EC 4.2.1.20). Catalysed by tryptophan synthase alpha chain: HCG51_20870; tryptophan synthase beta chain: trpB.
  L-Methionine <=> S-Adenosyl-L-methionine. Orthophosphate + Diphosphate + S-Adenosyl-L-methionine <=> ATP + L-Methionine + H2O (R00177, EC 2.5.1.6). Catalysed by S-adenosylmethionine synthetase: HCG51_10310, HCG51_17880.
  L-4-Hydroxyphenylglycine + L-Arginine + L-Serine <=> Nocardicin G. 5 ATP + 3 L-4-Hydroxyphenylglycine + L-Arginine + L-Serine + H2O <=> 5 AMP + 5 Diphosphate + Nocardicin G + L-4-Hydroxyphenylglycyl-L-arginine (R10880). Catalysed by MbtH protein: HCG51_30205.
  Phosphoenolpyruvate <=> 3-Phosphonopyruvate (R00661, EC 5.4.2.9). Catalysed by phosphoenolpyruvate phosphomutase: aepX (HCG51_21875).
  3-Phosphonopyruvate <=> Phosphonoacetaldehyde. 3-Phosphonopyruvate <=> Phosphonoacetaldehyde + CO2 (R04053, EC 4.1.1.82). Catalysed by phosphonopyruvate decarboxylase: aepY (HCG51_21870).
  L-Tryptophan <=> Tryptamine. L-Tryptophan <=> Tryptamine + CO2 (R00685, EC 4.1.1.105, 4.1.1.28). Catalysed by aromatic-L-amino-acid/L-tryptophan decarboxylase: HCG51_31075.
  beta-Carotene <=> Echinenone. beta-Carotene + 2 Reduced acceptor + 2 Oxygen <=> Echinenone + 2 Acceptor + 3 H2O (R05345, EC 1.14.99.63). Catalysed by beta-carotene/zeaxanthin 4-ketolase: HCG51_00755, HCG51_17065.
  Echinenone <=> Canthaxanthin. Echinenone + 2 Reduced acceptor + 2 Oxygen <=> Canthaxanthin + 2 Acceptor + 3 H2O (R07563, EC 1.14.99.63). Catalysed by beta-carotene/zeaxanthin 4-ketolase: HCG51_00755, HCG51_17065.
  L-Arogenate <=> L-Tyrosine. L-Arogenate + NADP+ <=> L-Tyrosine + CO2 + NADPH + H+ (R00733, EC 1.3.1.78). Catalysed by arogenate dehydrogenase (NADP+): HCG51_07315.
  L-Arogenate <=> L-Phenylalanine. L-Arogenate <=> L-Phenylalanine + H2O + CO2 (R00691, EC 4.2.1.51). Catalysed by prephenate dehydratase: pheA.
  2-Methyl-6-solanyl-1,4-benzoquinol <=> Plastoquinol-9. S-Adenosyl-L-methionine + 2-Methyl-6-solanyl-1,4-benzoquinol <=> S-Adenosyl-L-homocysteine + Plastoquinol-9 (R10709, EC 2.1.1.295). Catalysed by MPBQ/MSBQ methyltransferase: HCG51_02875.
  L-Histidine => Hercynine. L-Histidine + 3 S-Adenosyl-L-methionine + H+ <=> Hercynine + 3 S-Adenosyl-L-homocysteine (R01169, EC 2.1.1.44). Catalysed by L-histidine Nalpha-methyltransferase: egtD (HCG51_33475).
  trans,trans-Farnesyl diphosphate <=> di-trans,poly-cis-Undecaprenyl diphosphate. trans,trans-Farnesyl diphosphate + 8 Isopentenyl diphosphate <=> di-trans,poly-cis-Undecaprenyl diphosphate + 8 Diphosphate (R06447, EC 2.5.1.31). Catalysed by undecaprenyl diphosphate synthase: HCG51_25820.
  Acyl-carrier protein + Malonyl-CoA <=> Malonyl-[acyl-carrier protein]. Malonyl-CoA + Acyl-carrier protein <=> CoA + Malonyl-[acyl-carrier protein] (R01626, EC 2.3.1.39). Catalysed by [acyl-carrier-protein] S-malonyltransferase: fabD (HCG51_21590).
  Acetyl-CoA <=> Malonyl-CoA. ATP + Acetyl-CoA + HCO3- <=> ADP + Orthophosphate + Malonyl-CoA (R00742, EC 6.4.1.2). Catalysed by acetyl-CoA carboxylase, biotin carboxylase subunit: accC (HCG51_29005); acetyl-CoA carboxylase carboxyl transferase subunit alpha: HCG51_19280; acetyl-CoA carboxylase carboxyl transferase subunit beta: HCG51_02455; acetyl-CoA carboxylase biotin carboxyl carrier protein: accB (HCG51_06080).
  Acetaldehyde <=> Acetate. Acetaldehyde + NAD+ + H2O <=> Acetate + NADH + H+ (R00710, EC 1.2.1.3). Catalysed by aldehyde dehydrogenase (NAD+): HCG51_09155, HCG51_09625.
  Acetate <=> Acetyl-CoA. ATP + Acetate + CoA <=> AMP + Diphosphate + Acetyl-CoA (R00235, EC 6.2.1.1). Catalysed by acetyl-CoA synthetase: acs (HCG51_22510).
  cis-beta-D-Glucosyl-2-hydroxycinnamate <=> cis-2-Hydroxycinnamate. cis-beta-D-Glucosyl-2-hydroxycinnamate + H2O <=> cis-2-Hydroxycinnamate + D-Glucose (R04998, EC 3.2.1.21). Catalysed by beta-glucosidase: HCG51_08580.
  Malonyl-CoA <=> Dodecanoyl-[acyl-carrier protein]. Malonyl-CoA + Acetyl-CoA <=> Dodecanoyl-[acyl-carrier protein] (R11671). Catalysed by 3-oxoacyl-[acyl-carrier protein] reductase: HCG51_12985, HCG51_14195, HCG51_15355, fabG (HCG51_31350); enoyl-[acyl-carrier protein] reductase I: fabI (HCG51_24100); [acyl-carrier-protein] S-malonyltransferase: fabD.
  L-Aspartate <=> Oxaloacetate. L-Aspartate + 2-Oxoglutarate <=> Oxaloacetate + L-Glutamate (R00355, EC 2.6.1.1). Catalysed by aspartate aminotransferase: HCG51_28050.
  Phosphoenolpyruvate + Glycerone <=> Pyruvate + Glycerone phosphate (R01012, EC 2.7.1.121). Catalysed by phosphoenolpyruvate---glycerone phosphotransferase subunit DhaK: dhaK (HCG51_26060).
  Pyruvate <=> Phosphoenolpyruvate. ATP + Pyruvate + H2O <=> AMP + Phosphoenolpyruvate + Orthophosphate (R00199, EC 2.7.9.2). Catalysed by pyruvate, water dikinase: HCG51_19660, ppsA (HCG51_20515), HCG51_22440, ppsA (HCG51_30365).
  Pyruvate <=> Phosphoenolpyruvate. ATP + Pyruvate <=> ADP + Phosphoenolpyruvate (R00200, EC 2.7.1.40). Catalysed by pyruvate kinase: pyk (HCG51_17940), pyk (HCG51_21105), HCG51_30375.
  Pyruvate <=> Acetyl-CoA. Pyruvate + CoA + NAD+ <=> Acetyl-CoA + CO2 + NADH + H+ (R00209, EC 1.2.1.104). Catalysed by pyruvate dehydrogenase E1 component subunit alpha: pdhA (HCG51_07140); pyruvate dehydrogenase E1 component subunit beta: HCG51_12080; dihydrolipoyl dehydrogenase: lpdA; pyruvate dehydrogenase E2 component (dihydrolipoyllysine-residue acetyltransferase): HCG51_25465.
  Pyruvate <=> Acetyl-CoA. 2 Reduced ferredoxin + Acetyl-CoA + CO2 + 2 H+ <=> 2 Oxidized ferredoxin + Pyruvate + CoA (R01196, EC 1.2.7.1). Catalysed by pyruvate-ferredoxin/flavodoxin oxidoreductase: nifJ (HCG51_01360), nifJ (HCG51_15960).
  4-Coumarate <=> 4-Hydroxystyrene. 4-Coumarate <=> 4-Hydroxystyrene + CO2 (R02952, EC 4.1.1.102). Catalysed by flavin prenyltransferase: HCG51_22315.
  Sinapyl alcohol <=> Syringyl lignin (R03919, EC 1.11.1.21). Catalysed by catalase-peroxidase: katG (HCG51_04405).
  3,4-Dihydroxy-L-phenylalanine <=> Dopamine. 3,4-Dihydroxy-L-phenylalanine <=> Dopamine + CO2 (R02080, EC 4.1.1.28). Catalysed by aromatic-L-amino-acid/L-tryptophan decarboxylase: HCG51_31075.
  Dopamine <=> 3,4-Dihydroxyphenylacetaldehyde. Dopamine + H2O + Oxygen <=> 3,4-Dihydroxyphenylacetaldehyde + Ammonia + Hydrogen peroxide (R04300, EC 1.4.3.21). Catalysed by primary-amine oxidase: HCG51_19515.
  (S)-4-Hydroxymandelate <=> 4-Hydroxyphenylglyoxylate. (S)-4-Hydroxymandelate + Oxygen <=> 4-Hydroxyphenylglyoxylate + Hydrogen peroxide (R06633, EC 1.1.3.46). Catalysed by 4-hydroxymandelate oxidase: HCG51_14550.
  L-Tyrosine <=> 3-(4-Hydroxyphenyl)pyruvate. L-Tyrosine + 2-Oxoglutarate <=> 3-(4-Hydroxyphenyl)pyruvate + L-Glutamate (R00734, EC 2.6.1.1, 2.6.1.9). Catalysed by aspartate aminotransferase: HCG51_28050; histidinol-phosphate aminotransferase: hisC, HCG51_22260.
  L-Tyrosine <=> Tyramine. L-Tyrosine <=> Tyramine + CO2 (R00736, EC 4.1.1.28). Catalysed by aromatic-L-amino-acid/L-tryptophan decarboxylase: HCG51_31075.
  Coniferyl alcohol <=> Guaiacyl lignin (R02596, EC 1.11.1.21). Catalysed by catalase-peroxidase: katG.
  4-Coumaryl alcohol <=> p-Hydroxyphenyl lignin (R04007, EC 1.11.1.21). Catalysed by catalase-peroxidase: katG.
  Geranylgeranyl diphosphate <=> Phytyl diphosphate. Geranylgeranyl diphosphate + 3 H+ + 3 NADPH <=> Phytyl diphosphate + 3 NADP+ (R02063, EC 1.3.1.83). Catalysed by geranylgeranyl diphosphate/geranylgeranyl-bacteriochlorophyllide a reductase: chlP (HCG51_14735).
  Geranylgeranyl diphosphate <=> all-trans-Nonaprenyl diphosphate. Geranylgeranyl diphosphate + 5 Isopentenyl diphosphate <=> all-trans-Nonaprenyl diphosphate + 5 Diphosphate (R09251, EC 2.5.1.85). Catalysed by all-trans-nonaprenyl-diphosphate synthase: sds (HCG51_11960).
  Dimethylallyl diphosphate <=> tRNA containing 6-isopentenyladenosine. Dimethylallyl diphosphate + tRNA adenine <=> Diphosphate + tRNA containing 6-isopentenyladenosine (R01122, EC 2.5.1.75). Catalysed by tRNA dimethylallyltransferase: miaA (HCG51_19890).
  Dimethylallyl diphosphate <=> 1-Hydroxy-2-methyl-2-butenyl 4-diphosphate. Dimethylallyl diphosphate + 2 Oxidized ferredoxin + H2O <=> 1-Hydroxy-2-methyl-2-butenyl 4-diphosphate + 2 Reduced ferredoxin + 2 H+ (R08210, EC 1.17.7.4). Catalysed by 4-hydroxy-3-methylbut-2-en-1-yl diphosphate reductase: HCG51_25140.
  L-Valine <=> 3-Methyl-2-oxobutanoic acid. L-Valine + Pyruvate <=> 3-Methyl-2-oxobutanoic acid + L-Alanine (R01215, EC 2.6.1.66). Catalysed by valine--pyruvate aminotransferase: HCG51_17960.
  2-Oxoglutarate <=> Succinyl-CoA. 2-Oxoglutarate + CoA + NAD+ <=> Succinyl-CoA + CO2 + NADH + H+ (R08549, EC 1.2.1.105). Catalysed by dihydrolipoyl dehydrogenase: lpdA.
  L-Glutamate <=> L-Glutamyl 5-phosphate. ATP + L-Glutamate <=> ADP + L-Glutamyl 5-phosphate (R00239, EC 2.7.2.11). Catalysed by glutamate 5-kinase: proB (HCG51_09250).
  L-Glutamate <=> N-Acetyl-L-glutamate. Acetyl-CoA + L-Glutamate <=> CoA + N-Acetyl-L-glutamate (R00259, EC 2.3.1.1). Catalysed by amino-acid N-acetyltransferase: HCG51_06440; glutamate N-acetyltransferase / amino-acid N-acetyltransferase: argJ (HCG51_03770), argJ (HCG51_09295).
  N-Acetyl-L-glutamate <=> N-Acetyl-L-glutamate 5-phosphate. ATP + N-Acetyl-L-glutamate <=> ADP + N-Acetyl-L-glutamate 5-phosphate (R02649, EC 2.7.2.8). Catalysed by acetylglutamate kinase: argB (HCG51_22165).
  Uroporphyrinogen I <=> Coproporphyrinogen I. Uroporphyrinogen I <=> Coproporphyrinogen I + 4 CO2 (R04972, EC 4.1.1.37). Catalysed by uroporphyrinogen decarboxylase: HCG51_31010.
  Protoporphyrin <=> Magnesium protoporphyrin. ATP + Protoporphyrin + Magnesium cation + H2O <=> ADP + Orthophosphate + Magnesium protoporphyrin + 2 H+ (R03877, EC 6.6.1.1). Catalysed by magnesium chelatase subunit H: HCG51_21215, bchH (HCG51_26950); magnesium chelatase subunit D: bchD (HCG51_33035); magnesium chelatase subunit I: bchI (HCG51_25980).
  Magnesium protoporphyrin <=> Magnesium protoporphyrin monomethyl ester. S-Adenosyl-L-methionine + Magnesium protoporphyrin <=> S-Adenosyl-L-homocysteine + Magnesium protoporphyrin monomethyl ester (R04237, EC 2.1.1.11). Catalysed by magnesium-protoporphyrin O-methyltransferase: HCG51_22995.
  Magnesium protoporphyrin monomethyl ester <=> 13(1)-Hydroxy-magnesium-protoporphyrin IX 13-monomethyl ester. Magnesium protoporphyrin monomethyl ester + NADPH + H+ + Oxygen <=> 13(1)-Hydroxy-magnesium-protoporphyrin IX 13-monomethyl ester + NADP+ + H2O (R06265, EC 1.14.13.81). Catalysed by magnesium-protoporphyrin IX monomethyl ester (oxidative) cyclase: acsF (HCG51_06915), acsF (HCG51_14440), acsF (HCG51_32660).
  13(1)-Hydroxy-magnesium-protoporphyrin IX 13-monomethyl ester <=> 13(1)-Oxo-magnesium-protoporphyrin IX 13-monomethyl ester. 13(1)-Hydroxy-magnesium-protoporphyrin IX 13-monomethyl ester + NADPH + H+ + Oxygen <=> 13(1)-Oxo-magnesium-protoporphyrin IX 13-monomethyl ester + NADP+ + 2 H2O (R06266, EC 1.14.13.81). Catalysed by magnesium-protoporphyrin IX monomethyl ester (oxidative) cyclase: acsF.
  13(1)-Oxo-magnesium-protoporphyrin IX 13-monomethyl ester <=> Divinylprotochlorophyllide. 13(1)-Oxo-magnesium-protoporphyrin IX 13-monomethyl ester + NADPH + H+ + Oxygen <=> Divinylprotochlorophyllide + NADP+ + 2 H2O (R06267, EC 1.14.13.81). Catalysed by magnesium-protoporphyrin IX monomethyl ester (oxidative) cyclase: acsF.
  13(1)-Oxo-magnesium-protoporphyrin IX 13-monomethyl ester <=> Divinylprotochlorophyllide. 13(1)-Oxo-magnesium-protoporphyrin IX 13-monomethyl ester + S-Adenosyl-L-methionine <=> Divinylprotochlorophyllide + 5'-Deoxyadenosine + L-Methionine (R06270, EC 1.21.98.3). Catalysed by anaerobic magnesium-protoporphyrin IX monomethyl ester cyclase: bchE (HCG51_24180).
  13(1)-Hydroxy-magnesium-protoporphyrin IX 13-monomethyl ester <=> 13(1)-Oxo-magnesium-protoporphyrin IX 13-monomethyl ester. 13(1)-Hydroxy-magnesium-protoporphyrin IX 13-monomethyl ester + S-Adenosyl-L-methionine <=> 13(1)-Oxo-magnesium-protoporphyrin IX 13-monomethyl ester + 5'-Deoxyadenosine + L-Methionine (R06269, EC 1.21.98.3). Catalysed by anaerobic magnesium-protoporphyrin IX monomethyl ester cyclase: bchE.
  Magnesium protoporphyrin monomethyl ester <=> 13(1)-Hydroxy-magnesium-protoporphyrin IX 13-monomethyl ester. Magnesium protoporphyrin monomethyl ester + S-Adenosyl-L-methionine + H2O <=> 13(1)-Hydroxy-magnesium-protoporphyrin IX 13-monomethyl ester + 5'-Deoxyadenosine + L-Methionine (R06268, EC 1.21.98.3). Catalysed by anaerobic magnesium-protoporphyrin IX monomethyl ester cyclase: bchE.
  Biliverdin <=> (3Z)-Phycocyanobilin. Biliverdin + 4 Reduced ferredoxin <=> (3Z)-Phycocyanobilin + 4 Oxidized ferredoxin (R05817, EC 1.3.7.5). Catalysed by phycocyanobilin:ferredoxin oxidoreductase: HCG51_26975.
  Heme <=> Heme O. Heme + H2O + trans,trans-Farnesyl diphosphate <=> Heme O + Diphosphate (R07411, EC 2.5.1.141). Catalysed by heme o synthase: HCG51_33845.
  Heme O <=> Heme A. Heme O + H2O + 2 Acceptor <=> Heme A + 2 Reduced acceptor (R07412, EC 1.17.99.9). Catalysed by heme a synthase: HCG51_33850.
  Heme <=> Biliverdin. Heme + 6 Reduced ferredoxin + 3 Oxygen + 6 H+ <=> Biliverdin + Fe2+ + CO + 6 Oxidized ferredoxin + 3 H2O (R11579, EC 1.14.15.20). Catalysed by heme oxygenase (biliverdin-producing, ferredoxin): HCG51_02225, HCG51_24190, HCG51_32665.
  Heme <=> Biliverdin-IX-delta. Heme + 3 Reduced acceptor + 3 Oxygen <=> Biliverdin-IX-delta + CO + Fe2+ + 3 Acceptor + 3 H2O (R11816, EC 1.14.99.58). Catalysed by heme oxygenase (biliverdin-IX-beta and delta-forming): HCG51_02795.
  3-Phospho-D-glycerate <=> 3-Phospho-D-glyceroyl phosphate. ATP + 3-Phospho-D-glycerate <=> ADP + 3-Phospho-D-glyceroyl phosphate (R01512, EC 2.7.2.3). Catalysed by phosphoglycerate kinase: HCG51_12520.
  3-Phospho-D-glycerate <=> 3-Phosphonooxypyruvate. 3-Phospho-D-glycerate + NAD+ <=> 3-Phosphonooxypyruvate + NADH + H+ (R01513, EC 1.1.1.95). Catalysed by D-3-phosphoglycerate dehydrogenase / 2-oxoglutarate reductase: HCG51_02615.
  L-Serine <=> Pyruvate. L-Serine <=> Pyruvate + Ammonia (R00220, EC 4.3.1.19). Catalysed by threonine dehydratase: ilvA (HCG51_27180).
  O-Phospho-L-serine <=> 3-Phosphonooxypyruvate. O-Phospho-L-serine + 2-Oxoglutarate <=> 3-Phosphonooxypyruvate + L-Glutamate (R04173, EC 2.6.1.52). Catalysed by phosphoserine aminotransferase: HCG51_19040.
  L-Homocysteine <=> L-Methionine. 5-Methyltetrahydrofolate + L-Homocysteine <=> Tetrahydrofolate + L-Methionine (R00946, EC 2.1.1.13). Catalysed by 5-methyltetrahydrofolate--homocysteine methyltransferase: metH (HCG51_14890).
  2-(2'-Methylthio)ethylmalic acid <=> 3-(2'-Methylthio)ethylmalic acid (R08620, EC 4.2.1.170). Catalysed by 3-isopropylmalate/(R)-2-methylmalate dehydratase large subunit: leuC.
  2-Phospho-D-glycerate <=> Phosphoenolpyruvate. 2-Phospho-D-glycerate <=> Phosphoenolpyruvate + H2O (R00658, EC 4.2.1.11). Catalysed by enolase 1/2/3: eno (HCG51_23920).
  2-Phospho-D-glycerate <=> 3-Phospho-D-glycerate (R01518, EC 5.4.2.12). Catalysed by 2,3-bisphosphoglycerate-independent phosphoglycerate mutase: HCG51_30595.
  Ammonia <=> L-Glutamine. L-Glutamine + H2O <=> L-Glutamate + Ammonia (R00256, EC 3.5.1.2, 6.3.5.5). Catalysed by glutaminase: glsA (HCG51_00555), glsA (HCG51_25685); carbamoyl-phosphate synthase large subunit: carB; carbamoyl-phosphate synthase small subunit: carA; phosphoribosylformylglycinamidine synthase subunit PurQ / glutaminase: purQ (HCG51_26525).
  L-Proline <=> (S)-1-Pyrroline-5-carboxylate. L-Proline + NAD+ <=> (S)-1-Pyrroline-5-carboxylate + NADH + H+ (R01248, EC 1.5.1.2). Catalysed by pyrroline-5-carboxylate reductase: proC (HCG51_08115).
  L-Proline <=> (S)-1-Pyrroline-5-carboxylate. L-Proline + NADP+ <=> (S)-1-Pyrroline-5-carboxylate + NADPH + H+ (R01251, EC 1.5.1.2). Catalysed by pyrroline-5-carboxylate reductase: proC.
